AGORA2 Helicobacter pylori GAM119Bi: Flavonoid, isoflavonoid, and polyphenol metabolism
Organism: Helicobacter pylori GAM119Bi
12 reactions and 7 genes.
Reactions are grouped by the subsystem they have in other AGORA2 strains.

reaction | equation | compartment | EC | gene rule | PMID
HCCOAHCLT: hydroxycinnamoyl-CoA:anthocyanidin 3,5-diglucoside 5-O-glucoside-6-O-hydroxycinnamoyltransferase | Caffeoyl-CoA + Pelargonidin 3,5-di-beta-D-glucoside <-> Coenzyme A + proton + Pelargonidin 3-glucoside 5-caffeoylglucoside | cytoplasm | - | HMPREF1400_RS04935 | -
HCCOAHCMLT: hydroxycinnamoyl-CoA:anthocyanidin 3,5-diglucoside 5-O-glucoside-6-O-hydroxycinnamoyltransferase | Caffeoyl-CoA + Delphinidin 3,5-diglucoside <-> Coenzyme A + Delphinidin 3-glucoside 5-caffoyl-glucoside + proton | cytoplasm | - | HMPREF1400_RS04935 | -
HCCOAHCT: hydroxycinnamoyl-CoA:anthocyanidin 3,5-diglucoside 5-O-glucoside-6-O-hydroxycinnamoyltransferase | 4-coumaroyl-CoA(4-) + Pelargonidin 3,5-di-beta-D-glucoside <-> Pelargonidin 3-O-beta-D-glucoside 5-O-(6-coumaroyl-beta-D-glucoside) + Coenzyme A | cytoplasm | - | HMPREF1400_RS04935 | -
HCLCOAHCT: hydroxycinnamoyl-CoA:anthocyanidin 3,5-diglucoside 5-O-glucoside-6-O-hydroxycinnamoyltransferase | 4-coumaroyl-CoA(4-) + Delphinidin 3,5-diglucoside <-> Delphinidin 3-O-beta-D-glucoside 5-O-(6-coumaroyl-beta-D-glucoside) + Coenzyme A | cytoplasm | - | HMPREF1400_RS04935 | -
HCMLCOAHCLT: hydroxycinnamoyl-CoA:anthocyanidin 3,5-diglucoside 5-O-glucoside-6-O-hydroxycinnamoyltransferase | Caffeoyl-CoA + Cyanin <-> Cyanidin 3-glucoside 5-caffeoylglucoside + Coenzyme A + proton | cytoplasm | - | HMPREF1400_RS04935 | -
HCMLCOAHCT: hydroxycinnamoyl-CoA:anthocyanidin 3,5-diglucoside 5-O-glucoside-6-O-hydroxycinnamoyltransferase | 4-coumaroyl-CoA(4-) + Cyanin <-> Cyanidin 3-O-beta-D-glucoside 5-O-(6-coumaroyl-beta-D-glucoside) + Coenzyme A | cytoplasm | - | HMPREF1400_RS04935 | -
MCOAMT: Malonyl-CoA:anthranilate N-malonyltransferase | anthranilate + Malonyl-CoA <-> Coenzyme A + N-Malonylanthranilate | cytoplasm | - | HMPREF1400_RS06990 | -
MDHHTMT: S-adenosyl-L-methionine:16-methoxy-2,3-dihydro-3-hydroxytabersonine N-methyltransferase | 16-Methoxy-2,3-dihydro-3-hydroxytabersonine + S-Adenosyl-L-methionine <-> S-Adenosyl-L-homocysteine + Deacetoxyvindoline + proton | cytoplasm | - | HMPREF1400_RS06070 or WP_000062759.1 | -
SMTHFMT: S-Adenosyl-L-methionine:5,7,4-trihydroxyflavone 4-O-methyltransferase | S-Adenosyl-L-methionine + Apigenin <-> Acacetin + S-Adenosyl-L-homocysteine + proton | cytoplasm | - | HMPREF1400_RS05555 | -
MNDLTOR: (R)-mandelate:NAD+ 2-oxidoreductase | Nicotinamide adenine dinucleotide + (R)-Mandelate <-> Benzoylformate + proton + Nicotinamide adenine dinucleotide - reduced | cytoplasm | - | WP_001936624.1 or HMPREF1400_RS04050 | -
RCTRNLOR: (R)-(+)-Citronellal:NAD+ Oxidoreductase | Water + Nicotinamide adenine dinucleotide + (R)-(+)-Citronellal <-> Citronellate + 2 proton + Nicotinamide adenine dinucleotide - reduced | cytoplasm | - | HMPREF1400_RS04050 or WP_001936624.1 | -
SCTRNLOR: (S)-(-)-Citronellal:NAD+ Oxidoreductase | Water + Nicotinamide adenine dinucleotide + (S)-3,7-Dimethyloct-6-enal <-> Citronellate + 2 proton + Nicotinamide adenine dinucleotide - reduced | cytoplasm | - | WP_001936624.1 or HMPREF1400_RS04050 | -

Genes: HMPREF1400_RS04935, HMPREF1400_RS06990, HMPREF1400_RS06070, WP_000062759.1, WP_001936624.1, HMPREF1400_RS04050, HMPREF1400_RS05555